De Novo Triacylglycerol Biosynthesis TG(18:2(9Z,12Z)/20:4(8Z,11Z,14Z,17Z)/22:0) (SMP0066793, PW067803)

Organism: Mus musculus
Category: Metabolite Pathway / Metabolic

Summary
A triglyceride (TG, triacylglycerol, TAG, or triacylglyceride) is an ester derived from glycerol and three fatty acids. Triglycerides are the main constituents of body fat in humans and other animals, as well as vegetable fat. They are also present in the blood to enable the bidirectional transference of adipose fat and blood glucose from the liver, and are a major component of human skin oils (Wikipedia). De novo biosynthesis of triglycerides is also known as the phosphatidic acid pathway, and it is mainly associated with the liver and adipose tissue. All membrane-localized enzymes are coloured dark green in the image. First, dihydroxyacetone phosphate (or glycerone phosphate) from glycolysis is used by the cytosolic enzyme glycerol-3-phosphate dehydrogenase [NAD(+)] to synthesize sn-glycerol 3-phosphate. Second, the mitochondrial outer membrane enzyme glycerol-3-phosphate acyltransferase esterifies an acyl-group to the sn-1 position of sn-glycerol 3-phosphate to form 1-acyl-sn-glycerol 3-phosphate (lysophosphatidic acid or LPA). The next three steps are localized to the endoplasmic reticulum membrane. The enzyme 1-acyl-sn-glycerol-3-phosphate acyltransferase converts LPA into phosphatidic acid (1,2-diacyl-sn-glycerol 3-phosphate) by esterifying an acyl-group to the sn-2 position of the glycerol backbone. Next, magnesium-dependent phosphatidate phosphatase catalyzes the conversion of phosphatidic acid into diacylglycerol. Last, the enzyme diacylglycerol O-acyltransferase synthesizes triacylglycerol from diacylglycerol and a fatty acyl-CoA.

Proteins
Diacylglycerol O-acyltransferase 1 (Dgat1, Q9Z2A7); Glycerol-3-phosphate acyltransferase 1, mitochondrial (Gpam, Q61586); Phosphatidate phosphatase LPIN1 (Lpin1, Q91ZP3); 1-acyl-sn-glycerol-3-phosphate acyltransferase beta (Agpat2, Q8K3K7); Glycerol-3-phosphate dehydrogenase [NAD(+)], cytoplasmic (Gpd1, P13707)

Metabolites
Coenzyme A; DG(18:2(9Z,12Z)/20:4(8Z,11Z,14Z,17Z)/0:0); Dihydroxyacetone phosphate; Docosanoyl-CoA; Eicosatetraenoyl-CoA; Glycerol 3-phosphate; Hydrogen Ion; LPA(18:2(9Z,12Z)/0:0); Linoleoyl-CoA; NAD; NADH; PA(18:2(9Z,12Z)/20:4(8Z,11Z,14Z,17Z)); Phosphate; TG(18:2(9Z,12Z)/20:4(8Z,11Z,14Z,17Z)/22:0); Water

Steps
1. NADH + Dihydroxyacetone phosphate + Hydrogen Ion => NAD + Glycerol 3-phosphate; catalyst: Glycerol-3-phosphate dehydrogenase [NAD(+)], cytoplasmic (Gpd1)
2. Linoleoyl-CoA + Glycerol 3-phosphate => Coenzyme A + LPA(18:2(9Z,12Z)/0:0); catalyst: Glycerol-3-phosphate acyltransferase 1, mitochondrial (Gpam)
3. Transport: LPA(18:2(9Z,12Z)/0:0) [Mitochondrial Outer Membrane] => LPA(18:2(9Z,12Z)/0:0) [Endoplasmic Reticulum Membrane]
4. LPA(18:2(9Z,12Z)/0:0) + Eicosatetraenoyl-CoA => Coenzyme A + PA(18:2(9Z,12Z)/20:4(8Z,11Z,14Z,17Z)); catalyst: 1-acyl-sn-glycerol-3-phosphate acyltransferase beta (Agpat2)
5. Water + PA(18:2(9Z,12Z)/20:4(8Z,11Z,14Z,17Z)) => DG(18:2(9Z,12Z)/20:4(8Z,11Z,14Z,17Z)/0:0) + Phosphate; catalyst: Phosphatidate phosphatase LPIN1 (Lpin1)
6. Docosanoyl-CoA + DG(18:2(9Z,12Z)/20:4(8Z,11Z,14Z,17Z)/0:0) => Coenzyme A + TG(18:2(9Z,12Z)/20:4(8Z,11Z,14Z,17Z)/22:0); catalyst: Diacylglycerol O-acyltransferase 1 (Dgat1)

Linked pathways
Glycolysis via Dihydroxyacetone phosphate

References
PMID 8944226, PMID 3027100, PMID 3755721, PMID 3015943, PMID 11792863, PMID 11138012, PMID 16141072